One subsystem of Model Exported from COBRA Toolbox (emilpaulitz/PCM), a genome-scale metabolic model of an organism or community that the file does not name: 4 reactions and 6 genes.

- O2, oxygen + Ribulose 1,5-bisphosphate + 3 rubisco carboxylation/oxygenation constraint -> 2 H+, proton + 3-Phosphoglycerate + 2-Phosphoglycolate in the chloroplast. RuBisCO (EC 4.1.1.39), encoded by (ATBay_0_1G60090 and AtCg00490) or (ATBay_0_5G37960 and AtCg00490) or (ATBay_0_5G37970 and AtCg00490).
- H2O, water + 2-Phosphoglycolate -> Orthophosphate + Glycolate in the chloroplast. 2-phosphoglycolate phosphohydrolase (EC 3.1.3.18), encoded by ATBay_0_5G36600.
- NADH + Hydroxypyruvate -> NAD+ + Glycerate in the chloroplast. D-glycerate:NAD+ 2-oxidoreductase (EC 1.1.1.26, 1.1.1.29, 1.1.1.81), no gene assigned. Imported from aragem model, gpr from Uniprot
- Adenosine 5-triphosphate + Glycerate -> Adenosine 5-diphosphate + H+, proton + 3-Phosphoglycerate in the chloroplast. GCEA kinase (EC 2.7.1.31), encoded by ATBay_0_1G72680.

Genes: ATBay_0_5G36600, ATBay_0_1G72680, ATBay_0_1G60090, AtCg00490, ATBay_0_5G37960, ATBay_0_5G37970

Subsystem: MetaCyc:photorespiration I